D-galactosamine and N-acetyl-D-galactosamine degradation in Escherichia albertii
Subsystem of Escherichia_albertii_Metacyc (JunGeng/Microbiota-D3), a genome-scale metabolic model of Escherichia albertii. It holds 4 reactions and 7 genes.

- N-acetyl-D-galactosamine 6-phosphate + H2O → acetate + D-Galactosamine 6-phosphate in the system. N-acetylgalactosamine-6-phosphate deacetylase;N-acetylglucosamine-6-phosphate deacetylase (EC 3.5.1.25), encoded by WP_059238204.1.
- D-Galactosamine 6-phosphate + H2O → ammonium + D-tagatofuranose 6-phosphate in the system. D-galactosamine-6-phosphate deaminase/isomerase, encoded by WP_001114901.1. PMID 22711537.
- ATP + D-tagatofuranose 6-phosphate → ADP + H+ + D-tagatofuranose 1,6-bisphosphate in the system. 6-phosphotagatose kinase;D-tagatose-6-phosphate kinase (EC 2.7.1.144), encoded by WP_000251716.1 or pfkA.
- D-tagatofuranose 1,6-bisphosphate → glycerone phosphate + D-glyceraldehyde 3-phosphate in the system. tagatose-1,6-bisphosphate aldolase;D-tagatose-1,6-bisphosphate aldolase;D-tagatose-1,6-diphosphate aldolase (EC 4.1.2.40), encoded by WP_059216469.1 or WP_059239456.1 or WP_113623098.1.

Genes: WP_001114901.1, WP_059238204.1, WP_000251716.1, pfkA, WP_059216469.1, WP_059239456.1, WP_113623098.1